Drug metabolism in Escherichia coli PA9 (part 2 of 2)
Subsystem of AGORA2 Escherichia coli PA9, a genome-scale metabolic model of Escherichia coli PA9, version 2.01. It holds 184 reactions and 4 genes.

reaction | equation | compartment | EC | gene rule | PMID
M1 Glucuronide beta-glucuronidase | M1 Glucuronide + Water → D-glucuronate + Gemfibrozil M1 (4-Ring Hydroxylated Metabolite) + proton | cytosol | - | 1005493.3.2228_56.peg or 1005493.3.2229_56.peg | -
glucuronide-thiomethyl-acetaminophen conjugate beta-glucuronidase | glucuronide-thiomethyl-acetaminophen conjugate + Water → D-glucuronate + thiomethyl-conjugate-acetaminophen | cytosol | - | 1005493.3.2228_56.peg or 1005493.3.2229_56.peg | -
H+/K+ Gastric/Non-Gastric P-ATPase And ABC ATPase, periplasmatic | ATP [cytosol] + Water [cytosol] + potassium [periplasm] → ADP [cytosol] + proton [periplasm] + potassium [cytosol] + hydrogenphosphate [cytosol] | several | 3.6.3.10, 3.6.3.12 | - | -
Hesperetin 3 7-Diglucuronide beta-glucuronidase | Water + Hesperetin 3,7-Diglucuronide → D-glucuronate + Hesperetin 7-O-Glucuronide (Aglycone Of Hesperidin) | cytosol | - | 1005493.3.2228_56.peg or 1005493.3.2229_56.peg | -
Hesperetin 7-O-Glucuronide (Aglycone Of Hesperidin) beta-glucuronidase | Water + Hesperetin 7-O-Glucuronide (Aglycone Of Hesperidin) → D-glucuronate + Hesperetin | cytosol | - | 1005493.3.2228_56.peg or 1005493.3.2229_56.peg | -
Hesperetin 3 7-Diglucuronide beta-glucuronidase | Water + Hesperetin 3,7-Diglucuronide → D-glucuronate + Hesperetin 3-O-Glucuronide (Aglycone Of Hesperidin) | cytosol | - | 1005493.3.2228_56.peg or 1005493.3.2229_56.peg | -
Hesperetin 3-O-Glucuronide (Aglycone Of Hesperidin) beta-glucuronidase | Water + Hesperetin 3-O-Glucuronide (Aglycone Of Hesperidin) → D-glucuronate + Hesperetin | cytosol | - | 1005493.3.2228_56.peg or 1005493.3.2229_56.peg | -
Hesperetin 3-O-Glucuronide 7-Sulfate beta-glucuronidase | Water + Hesperetin 3-O-Glucuronide 7-Sulfate → D-glucuronate + proton + Hesperetin 7-O-Sulfate | cytosol | - | 1005493.3.2228_56.peg or 1005493.3.2229_56.peg | -
Hesperetin 7-O-Glucuronide 3-Sulfate beta-glucuronidase | Water + Hesperetin 7-O-Glucuronide 3-Sulfate → D-glucuronate + proton + Hesperetin 3-O-Sulfate | cytosol | - | 1005493.3.2228_56.peg or 1005493.3.2229_56.peg | -
ibuprofen acyl glucuronide beta-glucuronidase | Water + ibuprofen acyl glucuronide → D-glucuronate + proton + ibuprofen-S | cytosol | - | 1005493.3.2228_56.peg or 1005493.3.2229_56.peg | -
Indomethacin Glucuronide beta-glucuronidase | Water + Indomethacin Glucuronide → D-glucuronate + proton + Indomethacin | cytosol | - | 1005493.3.2228_56.peg or 1005493.3.2229_56.peg | -
Indanyl Glucuronide M1 beta-glucuronidase | Water + Indanyl Glucuronide M1 → D-glucuronate + proton + Indinavir | cytosol | - | 1005493.3.2228_56.peg or 1005493.3.2229_56.peg | -
5-aminosalicylic acid acetylation | Acetyl-CoA + Isoniazid ⇌ N-Acetylisoniazid + Coenzyme A | cytosol | - | 1005493.3.2031_48.peg | -
Isosorbide 5-Mononitrate 2-Beta-D-Glucuronide beta-glucuronidase | Water + Isosorbide 5-Mononitrate 2-Beta-D-Glucuronide → D-glucuronate + Isosorbide 5-Mononitrate | cytosol | - | 1005493.3.2228_56.peg or 1005493.3.2229_56.peg | -
Ketoprofen Glucuronide beta-glucuronidase | Water + Ketoprofen Glucuronide → D-glucuronate + proton + Ketoprofen (2-(3-Benzoylphenyl)Propionic Acid) | cytosol | - | 1005493.3.2228_56.peg or 1005493.3.2229_56.peg | -
Losartan-N1-glucuronide beta-glucuronidase | Water + Losartan-N1-glucuronide → D-glucuronate + proton + Losartan | cytosol | - | 1005493.3.2228_56.peg or 1005493.3.2229_56.peg | -
Losartan-M4 (glucuronide derivative) beta-glucuronidase | Water + Losartan-M4 (glucuronide derivative) → D-glucuronate + proton + Losartan-E3174/ losartan-M6 | cytosol | - | 1005493.3.2228_56.peg or 1005493.3.2229_56.peg | -
Losartan-N2-glucuronide / Losartan-M7 beta-glucuronidase | Water + Losartan-N2-glucuronide / Losartan-M7 → D-glucuronate + proton + Losartan | cytosol | - | 1005493.3.2228_56.peg or 1005493.3.2229_56.peg | -
Midazolam-glucuronide beta-glucuronidase | Water + Midazolam-Glucuronide → D-glucuronate + proton + Midazolam | cytosol | - | 1005493.3.2228_56.peg or 1005493.3.2229_56.peg | -
Midazolam Glucuronide beta-glucuronidase | Water + Midazolam Glucuronide → D-glucuronate + Midazolam | cytosol | - | 1005493.3.2228_56.peg or 1005493.3.2229_56.peg | -
Misonidazole Glucuronide beta-glucuronidase | Water + Misonidazole Glucuronide → D-glucuronate + Misonidazole | cytosol | - | 1005493.3.2228_56.peg or 1005493.3.2229_56.peg | -
Morphine 3-Glucuronide beta-glucuronidase | Water + Morphine 3-Glucuronide → D-glucuronate + proton + Morphine | cytosol | - | 1005493.3.2228_56.peg or 1005493.3.2229_56.peg | -
Morphine 6-Glucuronide beta-glucuronidase | Water + Morphine 6-Glucuronide → D-glucuronate + proton + Morphine | cytosol | - | 1005493.3.2228_56.peg or 1005493.3.2229_56.peg | -
Metronidazole Beta-D-Glucuronide beta-glucuronidase | Water + Metronidazole Beta-D-Glucuronide → D-glucuronate + Metronidazole | cytosol | - | 1005493.3.2228_56.peg or 1005493.3.2229_56.peg | -
Nisoldipine (M5) Glucuronide beta-glucuronidase | Water + Nisoldipine (M5) Glucuronide → D-glucuronate + proton + Nisoldipine (M5) | cytosol | - | 1005493.3.2228_56.peg or 1005493.3.2229_56.peg | -
Norverapamil Glucuronide beta-glucuronidase | Water + proton + Norverapamil Glucuronide → D-glucuronate + Norverapamil | cytosol | - | 1005493.3.2228_56.peg or 1005493.3.2229_56.peg | -
beta-glucuronidase reaction product export Norverapamil, periplasmatic | Norverapamil [cytosol] → Norverapamil [periplasm] | several | - | - | -
Nitrazepam Microbiota nitroreduction, periplasmatic | 3 proton [periplasm] + 3 Nicotinamide adenine dinucleotide phosphate - reduced [cytosol] + Nitrazepam, Benzalin, Neozepam [periplasm] ⇌ 7-Amino Nitrozepam [periplasm] + 2 Water [periplasm] + 3 Nicotinamide adenine dinucleotide phosphate [cytosol] | several | - | - | -
N-Hydroxylated Phenacetin Glucuronide beta-glucuronidase | N-Hydroxylated Phenacetin Glucuronide + Water → N-Hydroxylated Phenacetin + D-glucuronate | cytosol | - | 1005493.3.2228_56.peg or 1005493.3.2229_56.peg | -
O-Desmethylepigalantamine Glucuronide beta-glucuronidase | Water + O-Desmethylepigalantamine Glucuronide → D-glucuronate + O-Desmethylepigalantamine | cytosol | - | 1005493.3.2228_56.peg or 1005493.3.2229_56.peg | -
O-Desmethylgalantamine Glucuronide beta-glucuronidase | Water + O-Desmethylgalantamine Glucuronide → D-glucuronate + O-Desmethylgalantamine | cytosol | - | 1005493.3.2228_56.peg or 1005493.3.2229_56.peg | -
Etravarine Monohydroxylated Glucuronide (M7) beta-glucuronidase | Water + Etravarine Monohydroxylated Glucuronide (M7) → D-glucuronate + proton + Etravarine Monohydroxylated (M1, M2, M3) | cytosol | - | 1005493.3.2228_56.peg or 1005493.3.2229_56.peg | -
Phenobarbital O-Glucuronide beta-glucuronidase | Water + Phenobarbital O-Glucuronide → D-glucuronate + P-Hydroxyphenobarbital | cytosol | - | 1005493.3.2228_56.peg or 1005493.3.2229_56.peg | -
3-(3-Hydroxyphenyl)Propionate Glucuronide beta-glucuronidase | Water + 3-(3-Hydroxyphenyl)Propionate Glucuronide → D-glucuronate + p-hydroxyphenylpropionic acid | cytosol | - | 1005493.3.2228_56.peg or 1005493.3.2229_56.peg | -
Phenacetin Glucuronide beta-glucuronidase | Water + Phenacetin Glucuronide → N-Hydroxylated Phenacetin + D-glucuronate | cytosol | - | 1005493.3.2228_56.peg or 1005493.3.2229_56.peg | -
Probenecid Acyl Beta-D-Glucuronide beta-glucuronidase | Water + Probenecid Acyl Beta-D-Glucuronide → D-glucuronate + proton + Probenecid | cytosol | - | 1005493.3.2228_56.peg or 1005493.3.2229_56.peg | -
Prontosil Glucuronide beta-glucuronidase | Water + Prontosil Glucuronide → D-glucuronate + Prontosil | cytosol | - | 1005493.3.2228_56.peg or 1005493.3.2229_56.peg | -
Propranolol Glucuronide beta-glucuronidase | Water + Propranolol Glucuronide → D-glucuronate + Propranolol | cytosol | - | 1005493.3.2228_56.peg or 1005493.3.2229_56.peg | -
Paroxetine Mii Glucuronide beta-glucuronidase | Water + Paroxetine Mii Glucuronide → D-glucuronate + proton + Paroxetine Mii | cytosol | - | 1005493.3.2228_56.peg or 1005493.3.2229_56.peg | -
Paroxetine Mi Glucuronide beta-glucuronidase | Water + Paroxetine Mi Glucuronide → D-glucuronate + proton + Paroxetine Mi | cytosol | - | 1005493.3.2228_56.peg or 1005493.3.2229_56.peg | -
pitavastatin-glucuronide beta-glucuronidase | 2 Water + pitavastatin-glucuronide → 2 D-glucuronate + 2 proton + pitavastatin | cytosol | - | 1005493.3.2228_56.peg or 1005493.3.2229_56.peg | -
pravastatin glucuronide beta-glucuronidase | Water + pravastatin glucuronide → D-glucuronate + pravastatin | cytosol | - | 1005493.3.2228_56.peg or 1005493.3.2229_56.peg | -
Lactam N-Glucuronide Of R406 beta-glucuronidase | Water + Lactam N-Glucuronide Of R406 → D-glucuronate + proton + R406 | cytosol | - | 1005493.3.2228_56.peg or 1005493.3.2229_56.peg | -
Glucuronide R529 beta-glucuronidase | Water + Glucuronide R529 → D-glucuronate + proton + R529 | cytosol | - | 1005493.3.2228_56.peg or 1005493.3.2229_56.peg | -
Regorafenib-glucuronide beta-glucuronidase | Water + regorafenib-N-ß-glucuronide → D-glucuronate + proton + Regorafenib | cytosol | - | 1005493.3.2228_56.peg or 1005493.3.2229_56.peg | -
Repaglinide Acyl-Beta-D-Glucuronide beta-glucuronidase | Water + Repaglinide Acyl-Beta-D-Glucuronide → D-glucuronate + proton + Repaglinide | cytosol | - | 1005493.3.2228_56.peg or 1005493.3.2229_56.peg | -
SKF 104557 Carbamyl Glucuronide beta-glucuronidase | Water + SKF 104557 Carbamyl Glucuronide → Carbon dioxide + D-glucuronate + proton + SKF 104557 (N-Despropyl Ropinirole) | cytosol | - | 1005493.3.2228_56.peg or 1005493.3.2229_56.peg | -
SKF 96990 Glucuronide beta-glucuronidase | Water + SKF 96990 Glucuronide → D-glucuronate + SKF 96990 | cytosol | - | 1005493.3.2228_56.peg or 1005493.3.2229_56.peg | -
SKF 89124 Glucuronide beta-glucuronidase | Water + SKF 89124 Glucuronide → D-glucuronate + Hydroxy Ropinirole | cytosol | - | 1005493.3.2228_56.peg or 1005493.3.2229_56.peg | -
rosuvastatin-glucuronide beta-glucuronidase | 2 Water + rosuvastatin-glucuronide → 2 D-glucuronate + 2 proton + rosuvastatin | cytosol | - | 1005493.3.2228_56.peg or 1005493.3.2229_56.peg | -
R-6-Hydroxywarfarin Glucuronate beta-glucuronidase | R-6-Hydroxywarfarin Glucuronate + Water → R-6-Hydroxywarfarin + D-glucuronate + 2 proton | cytosol | - | 1005493.3.2228_56.peg or 1005493.3.2229_56.peg | -
R-7-Hydroxy Warfarin Glucuronate beta-glucuronidase | R-7-Hydroxy Warfarin Glucuronate + Water → R-7-Hydroxywarfarin + D-glucuronate + 2 proton | cytosol | - | 1005493.3.2228_56.peg or 1005493.3.2229_56.peg | -
R-8-Hydroxywarfarin Glucuronate beta-glucuronidase | R-8-Hydroxywarfarin Glucuronate + Water → R-8-Hydroxywarfarin + D-glucuronate + 2 proton | cytosol | - | 1005493.3.2228_56.peg or 1005493.3.2229_56.peg | -
SCH 488128 beta-glucuronidase | Water + SCH 488128 → Ezetimibe + D-glucuronate | cytosol | - | 1005493.3.2228_56.peg or 1005493.3.2229_56.peg | -
SCH 57871 Glucuronide beta-glucuronidase | Water + SCH 57871 Glucuronide → D-glucuronate + SCH 57871 | cytosol | - | 1005493.3.2228_56.peg or 1005493.3.2229_56.peg | -
Selenate reductase (2-demethylmenaquinone), periplasmatic | 2-Demethylmenaquinol 8 [cytosol] + selenate [periplasm] → 2-Demethylmenaquinone 8 [cytosol] + Water [periplasm] + selenite [periplasm] | several | - | - | -
Selenate reductase (Menaquinol), periplasmatic | Menaquinol 8 [cytosol] + selenate [periplasm] → Water [periplasm] + Menaquinone 8 [cytosol] + selenite [periplasm] | several | - | - | -
Nw 1689 Acyl Glucuronide beta-glucuronidase | Water + Nw 1689 Acyl Glucuronide → D-glucuronate + proton + Nw 1689 (N-Dealkylated Safinamide) | cytosol | - | 1005493.3.2228_56.peg or 1005493.3.2229_56.peg | -
Sulfathiazole Glucuronide beta-glucuronidase | Water + Sulfathiazole Glucuronide → D-glucuronate + Sulfathiazole | cytosol | - | 1005493.3.2228_56.peg or 1005493.3.2229_56.peg | -
simvastatin-acyl-glucuronide beta-glucuronidase | Water + simvastatin-acyl-glucuronide → D-glucuronate + proton + simvastatin dihydroxy acid form | cytosol | - | 1005493.3.2228_56.peg or 1005493.3.2229_56.peg | -
2-Sulfamoylacetylphenol Glucuronide beta-glucuronidase | Water + 2-Sulfamoylacetylphenol Glucuronide → D-glucuronate + proton + 2-Sulfamoylacetylphenol | cytosol | - | 1005493.3.2228_56.peg or 1005493.3.2229_56.peg | -
SN38 glucuronide beta-glucuronidase | Water + SN38 glucuronide → D-glucuronate + proton + SN-38 | cytosol | - | 1005493.3.2228_56.peg or 1005493.3.2229_56.peg | -
Sulfinpyrazone Glucuronide beta-glucuronidase | Water + Sulfinpyrazone Glucuronide → D-glucuronate + Sulfinpyrazone | cytosol | - | 1005493.3.2228_56.peg or 1005493.3.2229_56.peg | -
Sulfinpyrazone Sulfone Glucuronide beta-glucuronidase | Water + Sulfinpyrazone Sulfone Glucuronide → D-glucuronate + Sulfinpyrazone Sulfone | cytosol | - | 1005493.3.2228_56.peg or 1005493.3.2229_56.peg | -
Sitagliptin M3 (Ether Glucuronide Conjugate Of A Hydroxylated Derivative) beta-glucuronidase | Water + Sitagliptin M3 (Ether Glucuronide Conjugate Of A Hydroxylated Derivative) → D-glucuronate + Sitagliptin | cytosol | - | 1005493.3.2228_56.peg or 1005493.3.2229_56.peg | -
Sitagliptin M4 (N-Carbomyl Glucuronide Conjugate) beta-glucuronidase | Water + proton + Sitagliptin M4 (N-Carbomyl Glucuronide Conjugate) → Carbon dioxide + D-glucuronate + Sitagliptin | cytosol | - | 1005493.3.2228_56.peg or 1005493.3.2229_56.peg | -
S-4-Hydroxywarfarin Glucuronate beta-glucuronidase | S-4-Hydroxywarfarin Glucuronate + Water → S-4-Hydroxywarfarin + D-glucuronate + 2 proton | cytosol | - | 1005493.3.2228_56.peg or 1005493.3.2229_56.peg | -
S-6-Hydroxywarfarin Glucuronate beta-glucuronidase | S-6-Hydroxywarfarin Glucuronate + Water → S-6-Hydroxywarfarin + D-glucuronate + 2 proton | cytosol | - | 1005493.3.2228_56.peg or 1005493.3.2229_56.peg | -
N-(2-Methyl-3-Chlorophenyl)-Anthranilic Acid beta-glucuronidase | Water + N-(2-Methyl-3-Chlorophenyl)-Anthranilic Acid → D-glucuronate + proton + Tolfenamic Acid | cytosol | - | 1005493.3.2228_56.peg or 1005493.3.2229_56.peg | -
Troglitazone Glucuronide beta-glucuronidase | Water + Troglitazone Glucuronide → D-glucuronate + Troglitazone | cytosol | - | 1005493.3.2228_56.peg or 1005493.3.2229_56.peg | -
NAD(P) transhydrogenase, periplasmatic | 2 proton [periplasm] + Nicotinamide adenine dinucleotide - reduced [cytosol] + Nicotinamide adenine dinucleotide phosphate [cytosol] → 2 proton [cytosol] + Nicotinamide adenine dinucleotide [cytosol] + Nicotinamide adenine dinucleotide phosphate - reduced [cytosol] | several | 1.6.1.1 | - | -
N-(2-Hydroxymethyl-3-Chlorophenyl)-Anthranilic Acid beta-glucuronidase | Water + N-(2-Hydroxymethyl-3-Chlorophenyl)-Anthranilic Acid → D-glucuronate + proton + Tolfenamic Acid 2 | cytosol | - | 1005493.3.2228_56.peg or 1005493.3.2229_56.peg | -
N-(2-Hydroxymethyl-3-Chloro-4-Hydroxyphenyl)-Anthranilic Acid beta-glucuronidase | Water + N-(2-Hydroxymethyl-3-Chloro-4-Hydroxyphenyl)-Anthranilic Acid → D-glucuronate + proton + Tolfenamic Acid 2A | cytosol | - | 1005493.3.2228_56.peg or 1005493.3.2229_56.peg | -
N-(2-Formyl-3-Chlorophenyl) Anthranilic Acid beta-glucuronidase | Water + N-(2-Formyl-3-Chlorophenyl) Anthranilic Acid → D-glucuronate + proton + Tolfenamic Acid 3 | cytosol | - | 1005493.3.2228_56.peg or 1005493.3.2229_56.peg | -
Tolfenamic Acid M4A beta-glucuronidase | Water + Tolfenamic Acid M4A → D-glucuronate + proton + Tolfenamic Acid 1A | cytosol | - | 1005493.3.2228_56.peg or 1005493.3.2229_56.peg | -
N-(2-Methyl-3- Chloro-4-Hydroxyphenyl)-Anthranilic Acid beta-glucuronidase | Water + N-(2-Methyl-3- Chloro-4-Hydroxyphenyl)-Anthranilic Acid → D-glucuronate + proton + Tolfenamic Acid 1A | cytosol | - | 1005493.3.2228_56.peg or 1005493.3.2229_56.peg | -
Tolfenamic Acid M5A beta-glucuronidase | Water + Tolfenamic Acid M5A → D-glucuronate + Tolfenamic Acid 1B | cytosol | - | 1005493.3.2228_56.peg or 1005493.3.2229_56.peg | -
Tolfenamic Acid M5B beta-glucuronidase | Water + Tolfenamic Acid M5B → D-glucuronate + N-(2-Methyl-3-Chloro-5-Hydroxyphenyl)-Anthranilic Acid | cytosol | - | 1005493.3.2228_56.peg or 1005493.3.2229_56.peg | -
N-(2-Methyl-3-Chloro-5-Hydroxyphenyl)-Anthranilic Acid beta-glucuronidase | Water + N-(2-Methyl-3-Chloro-5-Hydroxyphenyl)-Anthranilic Acid → D-glucuronate + proton + Tolfenamic Acid 1B | cytosol | - | 1005493.3.2228_56.peg or 1005493.3.2229_56.peg | -
N-(2-Carboxy-3-Chlorophenyl)-Anthranilic Acid beta-glucuronidase | Water + N-(2-Carboxy-3-Chlorophenyl)-Anthranilic Acid → D-glucuronate + proton + Tolfenamic Acid 4 | cytosol | - | 1005493.3.2228_56.peg or 1005493.3.2229_56.peg | -
N-(2-Methyl-3-Chloro-4-Metoxyphenyl)-Anthranilic Acid beta-glucuronidase | Water + N-(2-Methyl-3-Chloro-4-Metoxyphenyl)-Anthranilic Acid → D-glucuronate + proton + Tolfenamic Acid 1X | cytosol | - | 1005493.3.2228_56.peg or 1005493.3.2229_56.peg | -
Telmisartan Glucuronide beta-glucuronidase | Water + Telmisartan Glucuronide → D-glucuronate + proton + Telmisartan | cytosol | - | 1005493.3.2228_56.peg or 1005493.3.2229_56.peg | -
Tolcapone N-Acetyl Amino Glucuronide beta-glucuronidase | Water + Tolcapone N-Acetyl Amino Glucuronide → D-glucuronate + Tolcapone N-Acetyl Amino Metabolite | cytosol | - | 1005493.3.2228_56.peg or 1005493.3.2229_56.peg | -
Tolcapone Amine Glucuronide beta-glucuronidase | Water + Tolcapone Amine Glucuronide → D-glucuronate + Tolcapone Amine Derivative | cytosol | - | 1005493.3.2228_56.peg or 1005493.3.2229_56.peg | -
Tolcapone 3-Beta-D-Glucuronide beta-glucuronidase | Water + Tolcapone 3-Beta-D-Glucuronide → D-glucuronate + Tolcapone | cytosol | - | 1005493.3.2228_56.peg or 1005493.3.2229_56.peg | -
Tempol 1-O-Glucuronide And 4-O-Glucoside beta-glucuronidase | Water + Tempol 1-O-Glucuronide And 4-O-Glucoside → D-glucuronate + proton + Tempol 4-O-Glucoside | cytosol | - | 1005493.3.2228_56.peg or 1005493.3.2229_56.peg | -
Tempol 4-O-Glucuronide beta-glucuronidase | Water + Tempol 4-O-Glucuronide → D-glucuronate + proton + Tempol Hydroxylamine | cytosol | - | 1005493.3.2228_56.peg or 1005493.3.2229_56.peg | -
thiomethyl-sulphoxide-acetaminophen-glucuronide beta-glucuronidase | Water + thiomethyl-sulphoxide-acetaminophen-glucuronide → D-glucuronate + thiomethyl-sulphoxide-conjugate-acetaminophen | cytosol | - | 1005493.3.2228_56.peg or 1005493.3.2229_56.peg | -
Eltrombopag M3 (Glucuronide Conjugate) beta-glucuronidase | 2 S-Adenosyl-L-homocysteine + Eltrombopag M3 (Glucuronide Conjugate) + 4 proton + 2 Nicotinamide adenine dinucleotide - reduced → 2 S-Adenosyl-L-methionine + D-glucuronate + 2 Nicotinamide adenine dinucleotide + Sb-611855 (Intermediate Of M3) | cytosol | - | 1005493.3.2228_56.peg or 1005493.3.2229_56.peg | -
glucuronide-conjugate of 3-methoxy-acetaminophen beta-glucuronidase | S-Adenosyl-L-methionine + glucuronide-conjugate of 3-methoxy-acetaminophen + Water → 3-methoxy-acetaminophen + S-Adenosyl-L-homocysteine + D-glucuronate + proton | cytosol | - | 1005493.3.2228_56.peg or 1005493.3.2229_56.peg | -